Ribosome - Mycoplasma sp. 1654_15
KEGG pathway mycp03010
Organism: Mycoplasma sp. 1654_15 (Prokaryotes > Bacteria > Mycoplasmatota > Mycoplasma)
Projected from a reference pathway through KEGG orthologs, so not all of it need apply to this organism.
Only part of this genome's gene assignments is listed here.
Class: Genetic Information Processing > Translation

[Genes]
* HF996_03640: 50S ribosomal protein L10 [K02864]
* rplK (HF996_02460): large subunit ribosomal protein L11 [K02867]
* rplN (HF996_01805): large subunit ribosomal protein L14 [K02874]
* rplO (HF996_01845): large subunit ribosomal protein L15 [K02876]
* rplP (HF996_01790): large subunit ribosomal protein L16 [K02878]
* HF996_01835: 50S ribosomal protein L18 [K02881]
* rplT (HF996_01090): large subunit ribosomal protein L20 [K02887]
* rplU (HF996_01295): large subunit ribosomal protein L21 [K02888]
* rplW (HF996_01765): large subunit ribosomal protein L23 [K02892]
* rpmA (HF996_01290): large subunit ribosomal protein L27 [K02899]
* rplC (HF996_01755): large subunit ribosomal protein L3 [K02906]
* rpmE (HF996_02180): large subunit ribosomal protein L31 [K02909]
* rpmG (HF996_02655): large subunit ribosomal protein L33 [K02913]
* rpmG (HF996_03205): large subunit ribosomal protein L33 [K02913]
* rpmH (HF996_03905): large subunit ribosomal protein L34 [K02914]
* rpmJ (HF996_01870): large subunit ribosomal protein L36 [K02919]
* rplE (HF996_01815): large subunit ribosomal protein L5 [K02931]
* rplL (HF996_03635): large subunit ribosomal protein L7/L12 [K02935]
* rpsL (HF996_01180): small subunit ribosomal protein S12 [K02950]
* rpsM (HF996_01875): small subunit ribosomal protein S13 [K02952]
* rpsP (HF996_02310): small subunit ribosomal protein S16 [K02959]
* rpsQ (HF996_01800): small subunit ribosomal protein S17 [K02961]
* rpsS (HF996_01775): small subunit ribosomal protein S19 [K02965]
* rpsB (HF996_01690): small subunit ribosomal protein S2 [K02967]
* rpsC (HF996_01785): small subunit ribosomal protein S3 [K02982]
* rpsD (HF996_03480): small subunit ribosomal protein S4 [K02986]
* rpsE (HF996_01840): small subunit ribosomal protein S5 [K02988]
* rpsG (HF996_01175): small subunit ribosomal protein S7 [K02992]
* rpsH (HF996_01825): small subunit ribosomal protein S8 [K02994]
* rpsI (HF996_03290): small subunit ribosomal protein S9 [K02996]
